Cardiolipin Biosynthesis CL(22:5(4Z,7Z,10Z,13Z,16Z)/16:0/18:1(9Z)/20:2(11Z,14Z)) (SMP0313366)

Organism: Mus musculus
Category: Metabolite Pathway / Metabolic

Summary
Cardiolipin (CL) is an important component of the inner mitochondrial membrane where it constitutes about 20% of the total lipid composition. It is essential for the optimal function of numerous enzymes that are involved in mitochondrial energy metabolism (Wikipedia). Cardiolipin biosynthesis occurs mainly in the mitochondria, but there also exists an alternative synthesis route for CDP-diacylglycerol that takes place in the endoplasmic reticulum. This second route may supplement this pathway. All membrane-localized enzymes are coloured dark green in the image. First, dihydroxyacetone phosphate (or glycerone phosphate) from glycolysis is used by the cytosolic enzyme glycerol-3-phosphate dehydrogenase [NAD(+)] to synthesize sn-glycerol 3-phosphate. Second, the mitochondrial outer membrane enzyme glycerol-3-phosphate acyltransferase esterifies an acyl-group to the sn-1 position of sn-glycerol 3-phosphate to form 1-acyl-sn-glycerol 3-phosphate (lysophosphatidic acid or LPA). Third, the enzyme 1-acyl-sn-glycerol-3-phosphate acyltransferase converts LPA into phosphatidic acid (PA or 1,2-diacyl-sn-glycerol 3-phosphate) by esterifying an acyl-group to the sn-2 position of the glycerol backbone. PA is then transferred to the inner mitochondrial membrane to continue cardiolipin synthesis. Fourth, magnesium-dependent phosphatidate cytidylyltransferase catalyzes the conversion of PA into CDP-diacylglycerol. Fifth, CDP-diacylglycerol--glycerol-3-phosphate 3-phosphatidyltransferase synthesizes phosphatidylglycerophosphate (PGP). Sixth, phosphatidylglycerophosphatase and protein-tyrosine phosphatase dephosphorylates PGP to form phosphatidylglycerol (PG). Last, cardiolipin synthase catalyzes the synthesis of cardiolipin by transferring a phosphatidyl group from a second CDP-diacylglycerol to PG. It requires a divalent metal cation cofactor.

Reactions among these elements
1. Cytidine triphosphate + PA(22:5(4Z,7Z,10Z,13Z,16Z)/16:0) => Pyrophosphate + CDP-DG(22:5(4Z,7Z,10Z,13Z,16Z)/16:0); catalyst: Phosphatidate cytidylyltransferase 2 (Cds2)
2. Dihydroxyacetone phosphate + NADH => Glycerol 3-phosphate + NAD; catalyst: Glycerol-3-phosphate dehydrogenase [NAD(+)], cytoplasmic (Gpd1)
3. CDP-DG(22:5(4Z,7Z,10Z,13Z,16Z)/16:0) + Glycerol 3-phosphate => PGP(22:5(4Z,7Z,10Z,13Z,16Z)/16:0) + Cytidine monophosphate; catalyst: CDP-diacylglycerol--glycerol-3-phosphate 3-phosphatidyltransferase, mitochondrial (Pgs1)
4. Osbondoyl-CoA + Glycerol 3-phosphate => Coenzyme A + LysoPA(22:5(4Z,7Z,10Z,13Z,16Z)/0:0); catalyst: Glycerol-3-phosphate acyltransferase (Gpam)

Proteins
Glycerol-3-phosphate dehydrogenase [NAD(+)], cytoplasmic (Gpd1, P13707); Glycerol-3-phosphate dehydrogenase [NAD(+)], cytoplasmic (Gpd1, Q5DTS5); 1-Acyl-sn-glycerol-3-phosphate acyltransferase epsilon (Agpat5, Q9D1E8); 1-acyl-sn-glycerol-3-phosphate acyltransferase epsilon (Agpat5, Q8CGN6); Phosphatidate cytidylyltransferase 2 (Cds2, Q99L43); Phosphatidate cytidylyltransferase 2 (Cds2, Q6NSU1); CDP-diacylglycerol--glycerol-3-phosphate 3-phosphatidyltransferase, mitochondrial (Pgs1, Q8BHF7); CDP-diacylglycerol--glycerol-3-phosphate 3-phosphatidyltransferase, mitochondrial (Pgs1, Q8R4R7); Phosphatidylglycerophosphatase and protein-tyrosine phosphatase 1 (Ptpmt1, Q66GT5); Phosphatidylglycerophosphatase and protein-tyrosine phosphatase 1 (Ptpmt1, Q9D622); Glycerol-3-phosphate acyltransferase; Cardiolipin synthase

Genes in the diagram
Gpam, Crls1

Metabolites
CDP-DG(22:5(4Z,7Z,10Z,13Z,16Z)/16:0); Coenzyme A; Cytidine monophosphate; Cytidine triphosphate; Dihydroxyacetone phosphate; Glycerol 3-phosphate; Hydrogen Ion; LysoPA(22:5(4Z,7Z,10Z,13Z,16Z)/0:0); NAD; NADH; Osbondoyl-CoA; PA(22:5(4Z,7Z,10Z,13Z,16Z)/16:0); PG(16:0/16:0); PGP(22:5(4Z,7Z,10Z,13Z,16Z)/16:0); Phosphate; Pyrophosphate; Water

References
PMID 3027100, PMID 3755721, PMID 3015943, PMID 1721057, PMID 16682971, PMID 16141072